A KEGG organism pathway
Organism: Leptotrichia sp. oral taxon 847 (Prokaryotes > Bacteria > Fusobacteriota > Leptotrichia)
Genes are placed on KEGG's reference pathway by orthology. The organism may not use every step.
Only part of this genome's gene assignments is listed here.

## Genes
- AXF11_06250: DNA-directed RNA polymerase subunit alpha [K03040; EC 2.7.7.6]
- AXF11_07900: DNA-directed RNA polymerase subunit beta [K03043; EC 2.7.7.6]
- AXF11_07905: DNA-directed RNA polymerase subunit beta' [K03046; EC 2.7.7.6]

The pathway described above: RNA polymerase - Leptotrichia sp. oral taxon 847
KEGG pathway lot03020
Class: Genetic Information Processing > Transcription
